Pathway: Sulfur metabolism - Butyrate-producing bacterium SM4/1
KEGG pathway bprm00920
Organism: Butyrate-producing bacterium SM4/1 (Prokaryotes > Bacteria > Clostridia > unclassified Eubacteriales)
The steps and any description are KEGG's general ones. This genome's genes are matched to them by orthology.
Only part of this genome's gene assignments is listed here.
Class: Metabolism > Energy metabolism

Reactions:
3'-Phosphoadenylyl sulfate => Sulfite. Thioredoxin + 3'-Phosphoadenylyl sulfate <=> Thioredoxin disulfide + Sulfite + Adenosine 3',5'-bisphosphate (R02021, EC 1.8.4.8). Catalysed by phosphoadenosine phosphosulfate reductase: CL3_32720.

Other genes on the map:
CL3_09540: sulfonate transport system substrate-binding protein [K15553]
CL3_09560: sulfonate transport system ATP-binding protein [K15555; EC 7.6.2.14]
